Glycerophospholipid Metabolism in Escherichia coli str. K-12 substr. MG1655
Subsystem of tsampler (dmccloskey/thermodynamics), a genome-scale metabolic model of Escherichia coli str. K-12 substr. MG1655. It holds 12 reactions and 2 genes.

- 2 Phosphatidylglycerol (dihexadecanoyl, n-C16:0) [periplasm] → cardiolipin (tetrahexadecanoyl, n-C16:0) [periplasm] + Glycerol [periplasm] + CLPNS160pp_plus. cardiolipin synthase (periplasmic, n-C16:0), encoded by clsB [b0789] or clsA [b1249].
- 2 Phosphatidylglycerol (dihexadec-9-enoyl, n-C16:1) [periplasm] → cardiolipin (tetrahexadec-9-enoyl, n-C16:1) [periplasm] + Glycerol [periplasm] + CLPNS161pp_plus. cardiolipin synthase (periplasmic, n-C16:1), encoded by clsA [b1249] or clsB [b0789].
- 2 Phosphatidylglycerol (dioctadec-11-enoyl, n-C18:1) [periplasm] → cardiolipin (tetraoctadec-11-enoyl, n-C18:1) [periplasm] + Glycerol [periplasm] + CLPNS181pp_plus. cardiolipin synthase (periplasmic, n-C18:1), encoded by clsB [b0789] or clsA [b1249].
- CTP [cytosol] + H+ [cytosol] + Glycerol 3-phosphate [cytosol] + 2 cis-hexadec-9-enoyl-[acyl-carrier protein] (n-C16:1) [cytosol] → Diphosphate [cytosol] + 2 acyl carrier protein [cytosol] + CDP-1,2-dihexadec-9-enoylglycerol [cytosol] + GLYCPHOSPHOLIPID_4_plus. GLYCPHOSPHOLIPID_4, no gene assigned.
- H2O [cytosol] + Glycerol 3-phosphate [cytosol] + CDP-1,2-dihexadec-9-enoylglycerol [cytosol] → Phosphatidylglycerol (dihexadec-9-enoyl, n-C16:1) [cytosol] + Phosphate [cytosol] + H+ [cytosol] + CMP [cytosol] + GLYCPHOSPHOLIPID_9_plus. GLYCPHOSPHOLIPID_9, no gene assigned.
- L-Serine [cytosol] + CDP-1,2-dihexadec-9-enoylglycerol [cytosol] → phosphatidylethanolamine (dihexadec-9enoyl, n-C16:1) [cytosol] + CO2 [cytosol] + CMP [cytosol] + GLYCPHOSPHOLIPID_6_plus. GLYCPHOSPHOLIPID_6, no gene assigned.
- CTP [cytosol] + H+ [cytosol] + Glycerol 3-phosphate [cytosol] + 2 cis-octadec-11-enoyl-[acyl-carrier protein] (n-C18:1) [cytosol] → Diphosphate [cytosol] + 2 acyl carrier protein [cytosol] + CDP-1,2-dioctadec-11-enoylglycerol [cytosol] + GLYCPHOSPHOLIPID_1_plus. GLYCPHOSPHOLIPID_1, no gene assigned.
- L-Serine [cytosol] + CDP-1,2-dioctadec-11-enoylglycerol [cytosol] → phosphatidylethanolamine (dioctadec-11-enoyl, n-C18:1) [cytosol] + CO2 [cytosol] + CMP [cytosol] + GLYCPHOSPHOLIPID_2_plus. GLYCPHOSPHOLIPID_2, no gene assigned.
- H2O [cytosol] + Glycerol 3-phosphate [cytosol] + CDP-1,2-dioctadec-11-enoylglycerol [cytosol] → Phosphatidylglycerol (dioctadec-11-enoyl, n-C18:1) [cytosol] + Phosphate [cytosol] + H+ [cytosol] + CMP [cytosol] + GLYCPHOSPHOLIPID_5_plus. GLYCPHOSPHOLIPID_5, no gene assigned.
- CTP [cytosol] + H+ [cytosol] + Glycerol 3-phosphate [cytosol] + 2 Palmitoyl-ACP (n-C16:0ACP) [cytosol] → Diphosphate [cytosol] + 2 acyl carrier protein [cytosol] + CDP-1,2-dihexadecanoylglycerol [cytosol] + GLYCPHOSPHOLIPID_8_plus. GLYCPHOSPHOLIPID_8, no gene assigned.
- L-Serine [cytosol] + CDP-1,2-dihexadecanoylglycerol [cytosol] → phosphatidylethanolamine (dihexadecanoyl, n-C16:0) [cytosol] + CO2 [cytosol] + CMP [cytosol] + GLYCPHOSPHOLIPID_7_plus. GLYCPHOSPHOLIPID_7, no gene assigned.
- H2O [cytosol] + Glycerol 3-phosphate [cytosol] + CDP-1,2-dihexadecanoylglycerol [cytosol] → Phosphatidylglycerol (dihexadecanoyl, n-C16:0) [cytosol] + Phosphate [cytosol] + H+ [cytosol] + CMP [cytosol] + GLYCPHOSPHOLIPID_3_plus. GLYCPHOSPHOLIPID_3, no gene assigned.